Toluene degradation in Corynebacterium striatum
Subsystem of 43770.575 (emmamglass/PATHGENN), a genome-scale metabolic model of Corynebacterium striatum. It holds 3 reactions and 2 genes.
The model file names no subsystems; reactions are grouped by the subsystem or pathway that their identifiers have in BiGG, VMH, KEGG or MetaCyc, so a group may be only a fragment of its pathway.
The model names genes by KEGG entries, such as masw:AM586_05660. These are probably homologs, not this organism's own genes.

reaction | equation | compartment | EC | gene rule | PMID
rxn16084_c: Dienelactone Hydrolase | 2-Chloro-5-methyl-cis-dienelactone + H2O ⇌ 2-Chloro-5-methylmaleylacetate + H+ | cytosol | 3.1.1.45 | masw:AM586_05660 | -
rxn16082_c: Dienelactone Hydrolase | 3-Chloro-2-methylmaleylacetate + H+ → 3-Chloro-2-methyldienelactone + H2O | cytosol | 3.1.1.45 | masw:AM586_05660 | -
rxn02545_c: 3-Cresol,NADPH:oxogen oxidoreductase (2-hydroxylating) | m-Cresol + NADPH + O2 + H+ → 3-Methylcatechol + H2O + NADP | cytosol | 1.14.13.7 | cstr:CBE89_01295 | -

Genes: masw:AM586_05660, cstr:CBE89_01295